Reactions with no subsystem in an organism or community that the file does not name (part 4 of 6)
Subsystem of Acinetobacter (asaldivar93/cobra), a genome-scale metabolic model of an organism or community that the file does not name. It holds 1230 reactions and 2776 genes.

581. _RXN_9231_Acer
   PROTON cy + 3-Decaprenyl-4-hydroxybenzoate => 2-[(2E,6E,10E,14E,18E,22E,26E,30E,34E)-3,7,11,15,19,23,27,31,35,39-decamethyltetraconta-2,6,10,14,18,22,26,30,34,38-decaen-1-yl]phenol + CO2  (cytosol)
   Genes: G-55026

582. _RXN_9234_Acer
   2-[(2E,6E,10E,14E,18E,22E,26E,30E,34E)-3,7,11,15,19,23,27,31,35,39-decamethyltetraconta-2,6,10,14,18,22,26,30,34,38-decaen-1-yl]-6-methoxyphenol + O2 + NADPH + PROTON cy => 2-[(2E,6E,10E,14E,18E,22E,26E,30E,34E)-3,7,11,15,19,23,27,31,35,39-decamethyltetraconta-2,6,10,14,18,22,26,30,34,38-decaen-1-yl]-6-methoxybenzene-1,4-diol + H2O + NADP+  (cytosol)
   Genes: G-55029

583. _H2PTERIDINEPYROPHOSPHOKIN_RXN_Acer
   6-hydroxymethyl dihydropterin + ATP <=> PROTON cy + 6-hydroxymethyl-dihydropterin pyrophosphate + AMP  (cytosol)
   Genes: G-6819 or G-15929 or G-34502 or EG11374

584. _H2PTEROATESYNTH_RXN_Acer
   6-hydroxymethyl-dihydropterin pyrophosphate + 4-Aminobenzoate => 4-{[(2-amino-4-oxo-3,4,7,8-tetrahydropteridin-6-yl)methyl]amino}benzoate + Diphosphate  (cytosol)
   Genes: G-6819 or G-34502 or EG50011

585. _SHIKIMATE_5_DEHYDROGENASE_RXN_Acer
   PROTON cy + 3-Dehydroshikimate + NADPH => Shikimate + NADP+  (cytosol)
   Genes: G-282 or YDR127W or AT3G06350 or G-34510 or EG10077

586. _SHIKIMATE_KINASE_RXN_Acer
   Shikimate + ATP => PROTON cy + Shikimate 5-phosphate + ADP  (cytosol)
   Genes: G-283 or YDR127W or AT2G21940 or AT4G39540 or G-34509 or EG10081 or EG10082

587. _RXN_10081_Acer
   (2Z,4Z)-3-methylhexa-2,4-dienedioic acid + PROTON cy => (2-methyl-5-oxo-2,5-dihydrofuran-2-yl)acetic acid  (cytosol)
   Genes: G-11013

588. _549914_RXN_Acer
   (2-methyl-5-oxo-2,5-dihydrofuran-2-yl)acetic acid => (3-methyl-5-oxo-2,5-dihydrofuran-2-yl)acetic acid  (cytosol)
   Genes: G-11216

589. _RXN_10082_Acer
   (3-methyl-5-oxo-2,5-dihydrofuran-2-yl)acetic acid => 4-Methyl-3-oxoadipate-enol-lactone  (cytosol)
   Genes: G-11217

590. _RXN_10083_Acer
   4-Methyl-3-oxoadipate-enol-lactone + H2O => 4-Methyl-3-oxoadipate + PROTON cy  (cytosol)

591. _RXN_10085_Acer
   Succinyl-CoA + 4-Methyl-3-oxoadipate => Succinate + 4-methyl-3-ketoadipyl-CoA  (cytosol)

592. _RXN_10086_Acer
   4-methyl-3-ketoadipyl-CoA + CoA => (2S)-methylsuccinyl-CoA + Acetyl-CoA  (cytosol)

593. _RXN_12235_Acer
   CPD-13163 + Acetyl-CoA <=> PROTON cy + GDP-2,4-diacetamido-2,4,6-trideoxy-alpha-D-glucopyranose(2-) + CoA  (cytosol)
   Genes: G-12620

594. _RXN_12236_Acer
   GDP-2,4-diacetamido-2,4,6-trideoxy-alpha-D-glucopyranose(2-) + H2O => 2,4-diacetamido-2,4,6-trideoxy-alpha-D-mannopyranose + GDP + PROTON cy  (cytosol)
   Genes: G-12621

595. _RXN_12238_Acer
   2,4-diacetamido-2,4,6-trideoxy-alpha-D-mannopyranose + Phosphoenolpyruvate + H2O => (6S)-5-acetamido-6-[(1R,2R)-1-acetamido-2-hydroxypropyl]-3,5-dideoxy-alpha-L-threo-hex-2-ulopyranosonate + Phosphate  (cytosol)
   Genes: G-12622 or G-15417

596. _RXN_12239_Acer
   CTP + (6S)-5-acetamido-6-[(1R,2R)-1-acetamido-2-hydroxypropyl]-3,5-dideoxy-alpha-L-threo-hex-2-ulopyranosonate => CMP-N,N-diacetyllegionaminate + Diphosphate  (cytosol)
   Genes: G-12623 or G-15418

597. _DALADALALIG_RXN_Acer
   ATP + 2 D-Alanine <=> ADP + D-Alanyl-D-alanine + PROTON cy + Phosphate  (cytosol)
   Genes: G185E-7236 or G-11847 or EG10214 or EG10213

598. _UDP_NACMURALGLDAPAALIG_RXN_Acer
   UDP-N-acetylmuramoyl-L-alanyl-D-gamma-glutamyl-meso-2,6-diaminopimelate + D-Alanyl-D-alanine + ATP <=> PROTON cy + UDP-N-acetylmuramoyl-L-alanyl-D-glutamyl-meso-2,6-diaminopimeloyl-D-alanyl-D-alanine + Phosphate + ADP  (cytosol)
   Genes: G185E-6365 or EG10622

599. _PHOSNACMURPENTATRANS_RXN_Acer
   UDP-N-acetylmuramoyl-L-alanyl-D-glutamyl-meso-2,6-diaminopimeloyl-D-alanyl-D-alanine + (2Z,6Z,10Z,14Z,18Z,22Z,26Z,30Z,34E,38E)-3,7,11,15,19,23,27,31,35,39,43-undecamethyltetratetraconta-2,6,10,14,18,22,26,30,34,38,42-undecaen-1-yl phosphate <=> Undecaprenyl-diphospho-N-acetylmuramoyl-L-alanyl-D-glutamyl-meso-2,6-diaminopimeloyl-D-alanyl-D-alanine + UMP  (cytosol)
   Genes: EG10604

600. _NACGLCTRANS_RXN_Acer
   Undecaprenyl-diphospho-N-acetylmuramoyl-L-alanyl-D-glutamyl-meso-2,6-diaminopimeloyl-D-alanyl-D-alanine + UDP-N-acetyl-D-glucosamine <=> PROTON cy + C6 + UDP  (cytosol)
   Genes: EG10623

601. _111127_RXN_Acer
   (4S)-4,6-Dihydroxy-2,5-dioxohexanoate + NADH + PROTON cy <=> 2-Dehydro-3-deoxy-D-gluconate + NAD+  (cytosol)
   Genes: G-12012 or G-43934 or G-44176 or EG12361

602. _41186_RXN_Acer
   PROTON cy + L-2,4-Diaminobutanoate => 1,3-DIAMINOPROPANE + CO2  (cytosol)
   Genes: G-11912 or G-9 or G-12135 or G-58272

603. _RXN_11565_Acer
   L-Aspartate 4-semialdehyde + 1,3-DIAMINOPROPANE + NADPH + PROTON cy => (2S)-2-ammonio-4-[(3-ammoniopropyl)ammonio]butanoate + NADP+ + H2O  (cytosol)
   Genes: G-12133 or G-55123

604. _RXN_9380_Acer
   PROTON cy + (2S)-2-ammonio-4-[(3-ammoniopropyl)ammonio]butanoate => 1,7-diamino-4-azaheptane + CO2  (cytosol)
   Genes: G-10629 or G-12134 or G-12136

605. _RXN_10040_Acer
   3-hydroxycinnamic acid + O2 + NADH + PROTON cy => 2,3-dihydroxicinnamic acid + H2O + NAD+  (cytosol)
   Genes: M010

606. _RXN_12073_Acer
   2,3-dihydroxicinnamic acid + O2 => 2-Hydroxy-6-ketononatrienedioate + PROTON cy  (cytosol)
   Genes: M011

607. _RXN_12070_Acer
   2-Hydroxy-6-ketononatrienedioate + H2O => (2Z)-2-hydroxypenta-2,4-dienoic acid + Fumarate + PROTON cy  (cytosol)
   Genes: M012

608. _RXN_15742_Acer
   4-(beta-D-ribofuranosyl)-N-succinylaminobenzene 5'-phosphate <=> (1S)-1-(4-aminophenyl)-1,4-anhydro-5-O-phosphonato-D-ribitol + Fumarate  (cytosol)
   Genes: G-34506

609. _RXN_15734_Acer
   (1S)-1-(4-aminophenyl)-1,4-anhydro-5-O-phosphonato-D-ribitol + CPD-16954 => CPD-16955 + Diphosphate  (cytosol)
   Genes: G-11141

610. _RXN_10010_Acer
   CPD-16955 + A(H2) <=> CPD-10767 + A  (cytosol)

611. _RXN_9228_Acer
   2-methoxy-3-methyl-6-all-trans-heptaprenyl-1,4-benzoquinol + O2 + A(H2) <=> 2-heptaprenyl-3-methyl-5-hydroxy-6-methoxy-1,4-benzoquinol + H2O + A  (cytosol)

612. _RXN_9243_Acer
   2-methoxy-3-methyl-6-all-trans-nonaprenyl-1,4-benzoquinol + O2 + A(H2) <=> 3-demethylubiquinol-9 + H2O + A  (cytosol)
   Genes: G-10591 or G-10592

613. _RXN_9236_Acer
   2-decaprenyl-6-methoxy-3-methyl-1,4-benzoquinol + O2 + A(H2) <=> 2-decaprenyl-5-hydroxy-6-methoxy-3-methyl-1,4-benzoquinol + H2O + A  (cytosol)
   Genes: HS09521 or G-55031

614. _RXN_12104_Acer
   an epoxyqueuosine at position 34 of a tRNA containing GUN anticodon + A(H2) <=> a queuosine34 in tRNA + A + H2O  (cytosol)
   Genes: G12WB-675 or HP0100 or G7843

615. _OCTAPRENYL_METHYL_METHOXY_BENZOQ_OH_RXN_Acer
   2-Octaprenyl-3-methyl-6-methoxy- 1,4-benzoquinol + O2 + A(H2) <=> 2-Octaprenyl-3-methyl-5-hydroxy-6-methoxy-1,4-benzoquinol + H2O + A  (cytosol)
   Genes: G-55024 or G6365

616. _RXN_15339_Acer
   a trans-delta20-39-hydroxy-40-methyl-C60:1-[acp] + A <=> a trans-delta20-39-oxo-40-methyl-C60:1-[acp] + A(H2)  (cytosol)
   Genes: G185E-4279

617. _RXN_15338_Acer
   a cis-delta21-39-hydroxy-40-methyl-C59:1-[acp] + A <=> a cis-delta21-39-oxo-40-methyl-C59:1-[acp] + A(H2)  (cytosol)
   Genes: G185E-4279

618. _RXN1G_1530_Acer
   3-oxo-C87-trans-keto-mycolate-pks13 + A(H2) <=> C87-trans-keto-mycolate-pks13 + A  (cytosol)
   Genes: G185E-6745

619. _RXN1G_1529_Acer
   3-oxo-C86-cis-keto-mycolate-pks13 + A(H2) <=> C86-cis-keto-mycolate-pks13 + A  (cytosol)
   Genes: G185E-6745

620. _RXN1G_1528_Acer
   3-oxo-C86-trans-methoxy-mycolate-pks13 + A(H2) <=> C86-trans-methoxy-mycolate-pks13 + A  (cytosol)
   Genes: G185E-6745

621. _RXN1G_1527_Acer
   3-oxo-C85-cis-methoxy-mycolate-pks13 + A(H2) <=> C85-cis-methoxy-mycolate-pks13 + A  (cytosol)
   Genes: G185E-6745

622. _RXN1G_1486_Acer
   3-oxo-C78-alpha-mycolate-pks13 + A(H2) <=> C78-alpha-mycolate-pks13 + A  (cytosol)
   Genes: G185E-6745

623. _RXN_6081_Acer
   (S)-2-Acetolactate + A + PROTON cy => Diacetyl + CO2 + A(H2)  (cytosol)

624. _RXN_11036_Acer
   Diacetyl + NADH + PROTON cy => R Acetoin + NAD+  (cytosol)
   Genes: YAL060W

625. _RR_BUTANEDIOL_DEHYDROGENASE_RXN_Acer
   R Acetoin + NADH + PROTON cy <=> (2R,3R)-butane-2,3-diol + NAD+  (cytosol)
   Genes: YAL060W

626. _RXN_11035_Acer
   R Acetoin + NADH + PROTON cy <=> (2R,3S)-butane-2,3-diol + NAD+  (cytosol)
   Genes: G-6713 or G-17774

627. _RXN_11034_Acer
   (3S)-3-hydroxybutan-2-one + NADH + PROTON cy <=> (2R,3S)-butane-2,3-diol + NAD+  (cytosol)
   Genes: YAL060W

628. _RXN_11032_Acer
   Diacetyl + NADH + PROTON cy => (3S)-3-hydroxybutan-2-one + NAD+  (cytosol)
   Genes: G-6713 or G-6763 or G-17774 or EG12133

629. _SS_BUTANEDIOL_DEHYDROGENASE_RXN_Acer
   (3S)-3-hydroxybutan-2-one + NADH + PROTON cy <=> (2S,3S)-butane-2,3-diol + NAD+  (cytosol)
   Genes: G-6763 or G-6731 or G-17774

630. _RXN_11738_Acer
   2-hydroxy-3-sulfopropanoic acid + A <=> 3spyr + A(H2)  (cytosol)
   Genes: G-12225

631. _RXN_11737_Acer
   3spyr + L-Glutamate => L-Cysteate + 2-Oxoglutarate  (cytosol)
   Genes: G-12235 or G-12236

632. _GLUTAMATE_SYNTHASE_NADH_RXN_Acer
   2-Oxoglutarate + L-Glutamine + NADH + PROTON cy => 2 L-Glutamate + NAD+  (cytosol)
   Genes: YDL171C

633. _RXN_15003_Acer
   L-Glutamate + LysW-C-Terminal-L-Glutamate + ATP => LysW-L-glutamate + ADP + Phosphate + PROTON cy  (cytosol)
   Genes: G-17812

634. _RXN_15005_Acer
   LysW-L-glutamate + ATP => LysW-L-glutamate-5-phosphate + ADP  (cytosol)
   Genes: G-17813

635. _RXN_15006_Acer
   LysW-L-glutamate-5-phosphate + NADPH + PROTON cy => LysW-L-glutamate 5-semialdehyde + NADP+ + Phosphate  (cytosol)
   Genes: G-17814

636. _RXN_12072_Acer
   Trans-Cinnamate + NADH + O2 + PROTON cy => 3-[(5R,6S)-5,6-dihydroxycyclohexa-1,3-dien-1-yl]prop-2-enoic acid + NAD+  (cytosol)
   Genes: M009 or M015 or G7336 or G7334

637. _RXN_12071_Acer
   3-[(5R,6S)-5,6-dihydroxycyclohexa-1,3-dien-1-yl]prop-2-enoic acid + NAD+ => 2,3-dihydroxicinnamic acid + NADH + PROTON cy  (cytosol)
   Genes: G7335

638. _RXN0_4022_Acer
   7-cyano-7-carbaguanine + 2 NADPH + 3 PROTON cy <=> 7-aminomethyl-7-deazaguanine + 2 NADP+  (cytosol)
   Genes: G7452

639. _RXN0_1321_Acer
   Guanine34-in-tRNAs + 7-aminomethyl-7-deazaguanine <=> a 7-aminomethyl-7-deazaguanine at position 34 of a tRNA containing GUN anticodon + Guanine  (cytosol)
   Genes: G12WB-2962 or EG10996

640. _RXN_12093_Acer
   7-deaza-7-carboxyguanine + Ammonia + ATP <=> PROTON cy + 7-cyano-7-carbaguanine + ADP + Phosphate + H2O  (cytosol)
   Genes: BSU13720 or G6245

641. _RXN0_6575_Acer
   PROTON cy + 6-carboxy-5,6,7,8-tetrahydropterin => 7-deaza-7-carboxyguanine + Ammonia  (cytosol)
   Genes: BSU13740

642. _RXN_9789_Acer
   Thi-S + ATP + PROTON cy <=> Adenylated-ThiS-Proteins + Diphosphate  (cytosol)
   Genes: BSU11700 or EG11587

643. _RXN_9788_Acer
   Adenylated-ThiS-Proteins + 2 Reduced ferredoxin + Sulfurylated-ThiI => AMP + 2 Oxidized ferredoxin + Sulfur-Carrier-Proteins-ThiI + Thiocarboxyadenylated-ThiS-Proteins  (cytosol)
   Genes: G6238 or EG11587

644. _RXN_14382_Acer
   L-Cysteine-Desulfurase-persulfide + Sulfur-Carrier-Proteins-ThiI => Cysteine-Desulfurase-L-cysteine + Sulfurylated-ThiI  (cytosol)
   Genes: G7325

645. _RXN0_308_Acer
   L-Cysteine + Cysteine-Desulfurase-L-cysteine <=> L-Alanine + L-Cysteine-Desulfurase-persulfide  (cytosol)
   Genes: HS01304 or BSU29590 or G-55020 or G7325

646. _ALANINE__TRNA_LIGASE_RXN_Acer
   TRNA(Ala) + L-Alanine + ATP <=> L-Alanyl-tRNA(Ala) + Diphosphate + AMP  (cytosol)
   Genes: EG10034

647. _BM_Amino_Acids_Acer
   0.000475423 L-Alanine + 0.000225199 L-Arginine + 0.000236767 L-Asparagine + 0.000279267 1-deoxy-1-(N6-lysino)-D-fructose + 4.5895e-05 L-Cysteine + 0.000416293 L-Glutamate + 0.000178292 L-Glutamine + 9.11846e-05 L-Histidine + 0.000469657 Glycine + 0.00024788 L-Isoleucine + 0.000364381 L-Leucine + 0.000263043 L-Lysine + 0.000183731 L-Phenylalanine + 0.000206267 L-Proline + 0.000221448 L-Serine + 0.000253423 L-Threonine + 7.34606e-05 L-Tryptophan + 0.000130224 L-Tyrosine + 0.000350543 L-Valine => Amino_Acids  (cytosol)

648. _THIAZOLSYN2_RXN_Acer
   Dehydroglycine + 1-deoxy-D-xylulose 5-phosphate + Thiocarboxyadenylated-ThiS-Proteins <=> (2R,5Z)-4-methyl-5-[2-(phosphonatooxy)ethylidene]-2,5-dihydro-1,3-thiazole-2-carboxylate + Thi-S + 2 H2O  (cytosol)
   Genes: BSU11690 or EG11589

649. _RXN_13198_Acer
   Propanal + NADH + PROTON cy => 1-Propanol + NAD+  (cytosol)
   Genes: STM2052 or G3O-32155

650. _RXN_13615_Acer
   Decanoyl CoA + ETF-Oxidized + PROTON cy => Trans-Dec-2-enoyl-CoA + ETF-Reduced  (cytosol)
   Genes: G-15308 or HS04089

651. _RXN_13616_Acer
   Trans-Dec-2-enoyl-CoA + H2O => (S)-3-Hydroxydecanoyl-CoA  (cytosol)
   Genes: G-15310

652. _RXN_12490_Acer
   (S)-3-Hydroxydecanoyl-CoA + NAD+ => 3-Oxodecanoyl-CoA + NADH + PROTON cy  (cytosol)
   Genes: G-15310

653. _RXN_13617_Acer
   3-Oxodecanoyl-CoA + CoA => Octanoyl-CoA (n-C8:0CoA) + Acetyl-CoA  (cytosol)
   Genes: G-15309

654. _RXN_8807_Acer
   Succinate + Acetyl-CoA => Succinyl-CoA + Acetate  (cytosol)
   Genes: G-10131 or G-10253 or G-15976 or G-17807

655. _METHYLMALONYL_COA_MUT_RXN_Acer
   Succinyl-CoA <=> (R)-Methylmalonyl-CoA  (cytosol)
   Genes: G-9958 or G-9957 or G-10362 or G-10487 or G-10486 or G-15077 or G-15078 or HS07322 or EG11444

656. _SUCCCOASYN_RXN_Acer
   Succinate + CoA + ATP <=> Succinyl-CoA + ADP + Phosphate  (cytosol)
   Genes: G-10133 or G-10132 or G-10138 or G-10137 or HS08877 or HS06116 or G185E-5106 or G185E-5107 or G-18025 or G-18026 or EG10981 or EG10982

657. _231157_RXN_Acer
   Acetyl-CoA + D-Glucosamine 1-phosphate <=> 1-(N-acetyl-alpha-D-glucosamine) phosphate + CoA + PROTON cy  (cytosol)
   Genes: G-58749 or EG11198

658. _NAG1P_URIDYLTRANS_RXN_Acer
   UTP + 1-(N-acetyl-alpha-D-glucosamine) phosphate + PROTON cy <=> UDP-N-acetyl-D-glucosamine + Diphosphate  (cytosol)
   Genes: YDL103C or G-10033 or G-14920 or AT2G35020 or G-58749 or EG11198

659. _UDPGLCNACEPIM_RXN_Acer
   UDP-N-acetyl-D-glucosamine <=> LFTYTUAZOPRMMI-ZYQOOJPVSA-L  (cytosol)
   Genes: BSU35660 or G-44666 or G-44682 or EG11451

660. _UDPMANNACADEHYDROG_RXN_Acer
   2 NAD+ + LFTYTUAZOPRMMI-ZYQOOJPVSA-L + H2O <=> 2 NADH + 3 PROTON cy + DZOGQXKQLXAPND-XHUKORKBSA-K  (cytosol)
   Genes: EG11452

661. _RXN_7657_Acer
   PROTON cy + 2 methylpropanal + NADH <=> Isobutyl alcohol + NAD+  (cytosol)
   Genes: YDL168W or YOL086C or YMR303C or YMR083W or YGL256W or YBR145W

662. _RXN_7643_Acer
   3-Methyl-2-oxobutanoate + PROTON cy => 2 methylpropanal + CO2  (cytosol)
   Genes: G-10082 or YGR087C or YLR134W or YLR044C

663. _RXN0_723_Acer
   Formate + CTP + PROTON cy => DCTP + CO2 + H2O  (cytosol)
   Genes: EG11417

664. _DCDPKIN_RXN_Acer
   DCDP + ATP <=> DCTP + ADP  (cytosol)
   Genes: HS04463 or HS00300 or AT4G09320 or YKL067W or EG10650 or EG10032

665. _DCTP_DEAM_RXN_Acer
   PROTON cy + H2O + DCTP => Ammonia + DUTP  (cytosol)
   Genes: G-12116 or EG11418

666. _DUTP_PYROP_RXN_Acer
   DUTP + H2O => PROTON cy + DUMP + Diphosphate  (cytosol)
   Genes: G-12118 or HS05235 or AT3G46940 or G7164 or EG10251

667. _RXN0_724_Acer
   Formate + UTP + PROTON cy => DUTP + CO2 + H2O  (cytosol)
   Genes: EG11417

668. _DUDPKIN_RXN_Acer
   DUDP + ATP <=> DUTP + ADP  (cytosol)
   Genes: HS04463 or HS00300 or AT4G09320 or YKL067W or EG10650

669. _THYKI_RXN_Acer
   Thymidine + ATP <=> PROTON cy + DTMP + ADP  (cytosol)
   Genes: G-15530 or HS09420 or HS09657 or AT5G23070 or AT3G07800 or GJAJ-5254 or EG10994

670. _CYTIDEAM_RXN_Acer
   PROTON cy + H2O + Deoxycytidine => Deoxyuridine + Ammonia  (cytosol)
   Genes: HS08334 or AT2G19570 or YLR245C or BSU25300 or EG10137

671. _DURIDKI_RXN_Acer
   Deoxyuridine + ATP => PROTON cy + DUMP + ADP  (cytosol)
   Genes: G-15530 or HS09420 or HS09657 or AT5G23070 or AT3G07800 or AT1G72040 or GJAJ-5254 or EG10994

672. _RXN0_745_Acer
   Formate + ATP + PROTON cy => CO2 + DATP + H2O  (cytosol)
   Genes: EG11417

673. _DADPKIN_RXN_Acer
   DADP + ATP <=> DATP + ADP  (cytosol)
   Genes: HS04463 or HS00300 or AT4G09320 or YKL067W or EG10650

674. _BM_DNA_Acer
   9.84175e-06 DATP + 9.84175e-06 DTTP + 1.12544e-05 DCTP + 1.17544e-05 DGTP => DNA  (cytosol)

675. _RXN0_746_Acer
   Formate + GTP + PROTON cy => DGTP + CO2 + H2O  (cytosol)
   Genes: EG11417

676. _DGDPKIN_RXN_Acer
   DGDP + ATP <=> DGTP + ADP  (cytosol)
   Genes: HS04463 or HS00300 or AT4G09320 or YKL067W or EG10650 or EG10032

677. _MANNONOXIDOREDUCT_RXN_Acer
   D-Fructuronate + NADH + PROTON cy <=> D-Mannonate + NAD+  (cytosol)
   Genes: G-15947 or EG20248

678. _MANNONDEHYDRAT_RXN_Acer
   D-Mannonate => H2O + 2-Dehydro-3-deoxy-D-gluconate  (cytosol)
   Genes: G-15948 or EG11066

679. _5412_RXN_Acer
   PROTON cy + Precorrin 8 <=> Hydrogenobyrinate  (cytosol)
   Genes: G-490

680. _13154_RXN_Acer
   Precorrin 6A + NADPH + PROTON cy <=> Precorrin 6B + NADP+  (cytosol)
   Genes: G-488

681. _R321_RXN_Acer
   Precorrin 3 A + O2 + NADH + PROTON cy <=> Precorrin 3B + H2O + NAD+  (cytosol)
   Genes: G-510 or G-11340

682. _RXN0_882_Acer
   2-C-methyl-D-erythritol 2,4-cyclodiphosphate + PROTON cy + 2 Reduced ferredoxin => 1-hydroxy-2-methyl-2-(E)-butenyl 4-diphosphate + 2 Oxidized ferredoxin + H2O  (cytosol)
   Genes: AT5G60600

683. _RXN0_2361_Acer
   NQBRVZNDBBMBLJ-MQTLHLSBSA-K + (2S,6R)-2-azaniumyl-6-{[(4R)-4-{[(2S)-2-azaniumylpropanoyl]amino}-4-carboxylatobutanoyl]amino}heptanedioate + ATP <=> PROTON cy + UDP-N-acetylmuramoyl-L-alanyl-D-gamma-glutamyl-meso-2,6-diaminopimelate + ADP + Phosphate  (cytosol)
   Genes: G-55109 or EG12440

684. _RXN0_4621_Acer
   (2R)-2-{[(1R,2S,3R,4R,5R)-4-(acetylamino)-2-hydroxy-6,8-dioxabicyclo[3.2.1]oct-3-yl]oxy}propanoic acid + ATP + H2O <=> PROTON cy + N-acetylmuramate 6-phosphate + ADP  (cytosol)
   Genes: G-55107 or G6880

685. _RXN0_4641_Acer
   N-acetylmuramate 6-phosphate + H2O => N-Acetyl-D-glucosamine 6-phosphate + D-Lactate  (cytosol)
   Genes: G7263

686. _NAG6PDEACET_RXN_Acer
   N-Acetyl-D-glucosamine 6-phosphate + H2O => D-Glucosamine 6-phosphate + Acetate  (cytosol)
   Genes: G-9982 or G-14699 or EG10632

687. _RXN0_2042_Acer
   Phenylacetyl-CoA + O2 + NADPH + PROTON cy <=> 2-(1,2-epoxy-1,2-dihydrophenyl)acetyl-CoA + NADP+ + H2O  (cytosol)
   Genes: G-12258 or G-12259 or G-12260 or G-12261 or G6710 or G6711 or G6709 or G6713

688. _RXN0_6510_Acer
   2-(1,2-epoxy-1,2-dihydrophenyl)acetyl-CoA <=> 2-oxepin-2(3H)-ylideneacetyl-CoA  (cytosol)
   Genes: G-12262

689. _RXN0_2142_Acer
   a (5Z)-3-oxo-dodec-5-enoyl-[acp] + NADPH + PROTON cy <=> a (3R)-hydroxy cis delta5-dodecenoyl-[acp] + NADP+  (cytosol)
   Genes: EG11318

690. _RXN0_2144_Acer
   a (3R)-hydroxy cis delta5-dodecenoyl-[acp] <=> H2O + Trans-D3-cis-D5-dodecenoyl-ACPs  (cytosol)
   Genes: EG11284

691. _RXN0_2145_Acer
   Trans-D3-cis-D5-dodecenoyl-ACPs + NADH + PROTON cy <=> NAD+ + Cis-dodec-5-enoyl-[acyl-carrier protein] (n-C12:1)  (cytosol)
   Genes: EG11528

692. _FERREDOXIN__NITRITE_REDUCTASE_RXN_Acer
   Nitrite + 8 PROTON cy + 6 Reduced ferredoxin => Ammonia + 6 Oxidized ferredoxin + 2 H2O  (cytosol)
   Genes: SYNPCC7942_1240

693. _1772_RXN_Acer
   Nitrate + 2 PROTON cy + 2 Reduced ferredoxin => Nitrite + 2 Oxidized ferredoxin + H2O  (cytosol)
   Genes: G-10230 or G-10231

694. _RXN1G_4355_Acer
   ATP + 3'-phosphoadenosine 5'-{3-[(3R)-3-hydroxy-2,2-dimethyl-4-oxo-4-{[3-({2-[(hexacosanoyl)sulfanyl]ethyl}amino)-3-oxopropyl]amino}butyl] dihydrogen diphosphate} + Bicarbonate <=> 2-carboxyhexacosanoyl-CoA + ADP + Phosphate + PROTON cy  (cytosol)
   Genes: G185E-8095 or G185E-7554

695. _RXN1G_296_Acer
   CPD1G-360 + 2-carboxyhexacosanoyl-CoA + PKS13 <=> 3-oxo-C86-cis-keto-mycolate-pks13 + CO2 + CoA + AMP  (cytosol)

696. _RXN1G_295_Acer
   CPD1G-252 + 2-carboxyhexacosanoyl-CoA + PKS13 <=> 3-oxo-C86-trans-methoxy-mycolate-pks13 + CO2 + CoA + AMP  (cytosol)

697. _RXN1G_297_Acer
   CPD1G-408 + 2-carboxyhexacosanoyl-CoA + PKS13 <=> 3-oxo-C87-trans-keto-mycolate-pks13 + CO2 + CoA + AMP  (cytosol)

698. _RXN1G_98_Acer
   CPD1G-204 + 2-carboxyhexacosanoyl-CoA + PKS13 <=> 3-oxo-C85-cis-methoxy-mycolate-pks13 + CoA + AMP + CO2  (cytosol)

699. _RXN1G_181_Acer
   CPD1G-124 + 2-carboxyhexacosanoyl-CoA + PKS13 <=> 3-oxo-C78-alpha-mycolate-pks13 + AMP + CoA + CO2  (cytosol)

700. _RXN1G_679_Acer
   a trans-delta2-cis,cis-delta21,39-C58:3-[acp] + NADH + PROTON cy <=> a cis,cis-delta21,39-C58:2-[acp] + NAD+  (cytosol)
   Genes: G185E-5668

701. _RXN1G_617_Acer
   a cis,cis-delta21,39-3-oxo-C58:2-[acp] + NADPH + PROTON cy <=> a cis,cis-delta-21,39-3-hydroxy-C58:2-[acyl-carrier-protein] + NADP+  (cytosol)
   Genes: G185E-5667

702. _RXN1G_648_Acer
   a cis,cis-delta-21,39-3-hydroxy-C58:2-[acyl-carrier-protein] <=> a trans-delta2-cis,cis-delta21,39-C58:3-[acp] + H2O  (cytosol)
   Genes: G185E-4779 or G185E-4778

703. _RXN1G_471_Acer
   a trans-delta2-cis,cis-delta19,37-C56:3-[acp] + NADH + PROTON cy <=> a cis,cis-delta19-37-C56:2-[acp] + NAD+  (cytosol)
   Genes: G185E-5668

704. _RXN1G_409_Acer
   a cis,cis-delta19,37-3-oxo-C56:2-[acp] + NADPH + PROTON cy <=> a cis,cis-delta 19,37-3-hydroxy-C56:2-[acyl-carrier-protein] + NADP+  (cytosol)
   Genes: G185E-5667

705. _RXN1G_440_Acer
   a cis,cis-delta 19,37-3-hydroxy-C56:2-[acyl-carrier-protein] <=> a trans-delta2-cis,cis-delta19,37-C56:3-[acp] + H2O  (cytosol)
   Genes: G185E-4779 or G185E-4778

706. _RXN1G_276_Acer
   a trans-delta2-cis,cis-delta17,35-C54:3-[acp] + NADH + PROTON cy <=> a cis,cis-delta17,35-C54:2-[acp] + NAD+  (cytosol)
   Genes: G185E-5668

707. _RXN1G_184_Acer
   a cis,cis-delta17,35-3-oxo-C54:2-[acp] + NADPH + PROTON cy <=> a cis,cis-delta 17,35-3-hydroxy-C54:2-[acyl-carrier-protein] + NADP+  (cytosol)
   Genes: G185E-5667

708. _RXN1G_220_Acer
   a cis,cis-delta 17,35-3-hydroxy-C54:2-[acyl-carrier-protein] <=> a trans-delta2-cis,cis-delta17,35-C54:3-[acp] + H2O  (cytosol)
   Genes: G185E-4779 or G185E-4778

709. _RXN1G_1325_Acer
   a trans-delta2-cis,cis-delta15,33-C52:3-[acp] + NADH + PROTON cy <=> a cis,cis-delta15,33-C52:2-[acp] + NAD+  (cytosol)
   Genes: G185E-5668

710. _RXN1G_1247_Acer
   a cis,cis-delta15,33-3-oxo-C52:2-[acp] + NADPH + PROTON cy <=> a cis,cis-delta 15,33-3-hydroxy-C52:2-[acyl-carrier-protein] + NADP+  (cytosol)
   Genes: G185E-5667

711. _RXN1G_1278_Acer
   a cis,cis-delta 15,33-3-hydroxy-C52:2-[acyl-carrier-protein] <=> a trans-delta2-cis,cis-delta15,33-C52:3-[acp] + H2O  (cytosol)
   Genes: G185E-4779 or G185E-4778

712. _RXN1G_1117_Acer
   a trans-delta2-cis,cis-delta13,31-C50:3-[acp] + NADH + PROTON cy <=> a cis,cis-delta13,31-C50:2-[acp] + NAD+  (cytosol)
   Genes: G185E-5668

713. _RXN1G_1050_Acer
   a cis,cis-delta13,31-3-oxo-C50:2-[acp] + NADPH + PROTON cy <=> a cis,cis-delta 13,31-3-hydroxy C50:2-[acyl-carrier-protein] + NADP+  (cytosol)
   Genes: G185E-5667

714. _RXN1G_1081_Acer
   a cis,cis-delta 13,31-3-hydroxy C50:2-[acyl-carrier-protein] <=> a trans-delta2-cis,cis-delta13,31-C50:3-[acp] + H2O  (cytosol)
   Genes: G185E-4779 or G185E-4778

715. _RXN1G_915_Acer
   a trans-delta2-cis,cis-delta11,29-C48:3-[acp] + NADH + PROTON cy <=> a cis,cis-delta11,29-C48:2-[acp] + NAD+  (cytosol)
   Genes: G185E-5668

716. _RXN1G_853_Acer
   a cis,cis-delta11,29-3-oxo-C48:2-[acp] + NADPH + PROTON cy <=> a cis,cis-delta 11,29-3-hydroxy C48:2-[acyl-carrier-protein] + NADP+  (cytosol)
   Genes: G185E-5667

717. _RXN1G_884_Acer
   a cis,cis-delta 11,29-3-hydroxy C48:2-[acyl-carrier-protein] <=> a trans-delta2-cis,cis-delta11,29-C48:3-[acp] + H2O  (cytosol)
   Genes: G185E-4779 or G185E-4778

718. _RXN1G_686_Acer
   a trans-delta2-cis,cis-delta9,27-C46:3-[acp] + NADH + PROTON cy <=> a cis,cis-delta9,27-C46:2-[acp] + NAD+  (cytosol)
   Genes: G185E-5668

719. _RXN1G_613_Acer
   a cis,cis-delta9,27-3-oxo-C46:2-[acp] + NADPH + PROTON cy <=> a cis,cis-delta9,27-3-hydroxyC46:2-[acp] + NADP+  (cytosol)
   Genes: G185E-5667

720. _RXN1G_645_Acer
   a cis,cis-delta9,27-3-hydroxyC46:2-[acp] <=> a trans-delta2-cis,cis-delta9,27-C46:3-[acp] + H2O  (cytosol)
   Genes: G185E-4779 or G185E-4778

721. _RXN1G_468_Acer
   a trans-delta2-cis,cis-delta7,25-C44:3-[acp] + NADH + PROTON cy <=> a cis,cis-delta7,25-C44:2-[acp] + NAD+  (cytosol)
   Genes: G185E-5668

722. _RXN1G_384_Acer
   a cis,cis-delta7,25-3-oxo-C44:2-[acp] + NADPH + PROTON cy <=> a cis,cis-delta7,25-3-hydroxyC44:2-[acp] + NADP+  (cytosol)
   Genes: G185E-5667

723. _RXN1G_425_Acer
   a cis,cis-delta7,25-3-hydroxyC44:2-[acp] <=> a trans-delta2-cis,cis-delta7,25-C44:3-[acp] + H2O  (cytosol)
   Genes: G185E-4778 or G185E-4777

724. _RXN1G_248_Acer
   a trans-delta2-cis,cis-delta5,23-C42:3-[acp] + NADH + PROTON cy <=> a cis,cis-delta5,23-C42:2-[acp] + NAD+  (cytosol)
   Genes: G185E-5668

725. _RXN1G_182_Acer
   a cis,cis-delta5,23-3-oxo-C42:2-[acp] + NADPH + PROTON cy <=> a cis,cis-delta5,23-3-hydroxyC42:2-[acp] + NADP+  (cytosol)
   Genes: G185E-5667

726. _RXN1G_214_Acer
   a cis,cis-delta5,23-3-hydroxyC42:2-[acp] <=> a trans-delta2-cis,cis-delta5,23-C42:3-[acp] + H2O  (cytosol)
   Genes: G185E-4778 or G185E-4777

727. _RXN1G_1057_Acer
   a trans-delta2-cis,cis-delta19,31-C50:3-[acp] + NADH + PROTON cy <=> a cis,cis-delta19,31-C50:2-[acp] + NAD+  (cytosol)
   Genes: G185E-5668

728. _RXN1G_951_Acer
   a cis,cis-delta19,31-3-oxo-C50:2-[acp] + NADPH + PROTON cy <=> a cis,cis-delta19,31-3-hydroxyC50:2-[acp] + NADP+  (cytosol)
   Genes: G185E-5667

729. _RXN1G_1004_Acer
   a cis,cis-delta19,31-3-hydroxyC50:2-[acp] <=> a trans-delta2-cis,cis-delta19,31-C50:3-[acp] + H2O  (cytosol)
   Genes: G185E-4779 or G185E-4778

730. _RXN1G_820_Acer
   a trans-delta2-cis,cis-delta17,29-C48:3-[acp] + NADH + PROTON cy <=> a cis,cis-delta17,29-C48:2-[acp] + NAD+  (cytosol)
   Genes: G185E-5668

731. _RXN1G_717_Acer
   a cis,cis-delta17,29-3-oxo-C48:2-[acp] + NADPH + PROTON cy <=> a cis,cis-delta 17,29-3-hydroxy C48:2-[acyl-carrier-protein] + NADP+  (cytosol)
   Genes: G185E-5667

732. _RXN1G_760_Acer
   a cis,cis-delta 17,29-3-hydroxy C48:2-[acyl-carrier-protein] <=> a trans-delta2-cis,cis-delta17,29-C48:3-[acp] + H2O  (cytosol)
   Genes: G185E-4779 or G185E-4778

733. _RXN1G_607_Acer
   a trans-delta2-cis,cis-delta15,27-C46:3-[acp] + NADH + PROTON cy <=> a cis,cis-delta15,27-C46:2-[acp] + NAD+  (cytosol)
   Genes: G185E-5668

734. _RXN1G_481_Acer
   a cis,cis-delta15,27-3-oxo-C46:2-[acp] + NADPH + PROTON cy <=> a cis,cis-delta15,27-3-hydroxyC46:2-[acp] + NADP+  (cytosol)
   Genes: G185E-5667

735. _RXN1G_554_Acer
   a cis,cis-delta15,27-3-hydroxyC46:2-[acp] <=> a trans-delta2-cis,cis-delta15,27-C46:3-[acp] + H2O  (cytosol)
   Genes: G185E-4779 or G185E-4778

736. _RXN1G_337_Acer
   a trans-delta2-cis,cis-delta13,25-C44:3-[acp] + NADH + PROTON cy <=> a cis,cis-delta13,25-C44:2-[acp] + NAD+  (cytosol)
   Genes: G185E-5668

737. _RXN1G_203_Acer
   a cis,cis-delta13,25-3-oxo-C44:2-[acp] + NADPH + PROTON cy <=> a cis,cis 13,25-3-hydroxy C44:2-[acyl-carrier-protein] + NADP+  (cytosol)
   Genes: G185E-5667

738. _RXN1G_294_Acer
   a cis,cis 13,25-3-hydroxy C44:2-[acyl-carrier-protein] <=> a trans-delta2-cis,cis-delta13,25-C44:3-[acp] + H2O  (cytosol)
   Genes: G185E-4778 or G185E-4777

739. _RXN1G_196_Acer
   a trans-delta2-cis,cis-delta11,23-C42:3-[acp] + NADH + PROTON cy <=> a cis,cis-delta11,23-C42:2-[acp] + NAD+  (cytosol)
   Genes: G185E-5668

740. _RXN1G_637_Acer
   a cis,cis-delta11,23-3-oxo-C42:2-[acp] + NADPH + PROTON cy <=> a cis,cis-delta 11,23-3-hydroxy C42:2-[acyl-carrier-protein] + NADP+  (cytosol)
   Genes: G185E-5667

741. _RXN1G_127_Acer
   a cis,cis-delta 11,23-3-hydroxy C42:2-[acyl-carrier-protein] <=> a trans-delta2-cis,cis-delta11,23-C42:3-[acp] + H2O  (cytosol)
   Genes: G185E-4778 or G185E-4777

742. _RXN1G_509_Acer
   a trans-delta2-cis,cis-9,21-C40:3-[acp] + NADH + PROTON cy <=> a cis,cis-delta9,21-C40:2-[acp] + NAD+  (cytosol)
   Genes: G185E-5668

743. _RXN1G_252_Acer
   a cis,cis-delta9,21-3-oxo-C40:2-[acp] + NADPH + PROTON cy <=> a cis,cis-delta 9,21-3-hydroxy C40:2-[acyl-carrier-protein] + NADP+  (cytosol)
   Genes: G185E-5667

744. _RXN1G_309_Acer
   a cis,cis-delta 9,21-3-hydroxy C40:2-[acyl-carrier-protein] <=> a trans-delta2-cis,cis-9,21-C40:3-[acp] + H2O  (cytosol)
   Genes: G185E-4778 or G185E-4777

745. _RXN1G_339_Acer
   a trans-delta2-cis-cis-delta7-19-C38:3-[acp] + NADH + PROTON cy <=> a cis,cis-delta7,19-C38:2-[acp] + NAD+  (cytosol)
   Genes: G185E-5668

746. _RXN1G_262_Acer
   a cis,cis-delta7,19-3-oxo-C38:2-[acp] + NADPH + PROTON cy <=> a cis,cis-delta7,19-3-hydroxyC38:2-[acp] + NADP+  (cytosol)
   Genes: G185E-5667

747. _RXN1G_308_Acer
   a cis,cis-delta7,19-3-hydroxyC38:2-[acp] <=> a trans-delta2-cis-cis-delta7-19-C38:3-[acp] + H2O  (cytosol)
   Genes: G185E-4778 or G185E-4777

748. _RXN1G_193_Acer
   a trans-delta2-cis,cis-5,17-C36:3-[acp] + NADH + PROTON cy <=> a cis,cis-delta5,17-C36:2-[acp] + NAD+  (cytosol)
   Genes: G185E-5668

749. _RXN1G_408_Acer
   a cis,cis-delta5,17-3-oxo-C36:2-[acp] + NADPH + PROTON cy <=> a cis,cis-delta5,17-3-hydroxyC36:2[acp] + NADP+  (cytosol)
   Genes: G185E-5667

750. _RXN1G_464_Acer
   a cis,cis-delta5,17-3-hydroxyC36:2[acp] <=> a trans-delta2-cis,cis-5,17-C36:3-[acp] + H2O  (cytosol)
   Genes: G185E-4778 or G185E-4777

751. _RXN1G_287_Acer
   a cis-delta21-3-oxo-C40:1-[acp] + NADPH + PROTON cy <=> a cis-delta21-3-hydroxyC40:1-[acp] + NADP+  (cytosol)
   Genes: G185E-5667

752. _RXN1G_355_Acer
   a cis-delta21-3-hydroxyC40:1-[acp] <=> a trans-delta2-cis-delta21-C40:2-[acp] + H2O  (cytosol)
   Genes: G185E-4778 or G185E-4777

753. _RXN1G_53_Acer
   a trans-delta2-cis-delta21-C40:2-[acp] <=> a cis,cis-delta3,21-C40:2-[acp]  (cytosol)
   Genes: G185E-5309 or G185E-5308

754. _RXN1G_1130_Acer
   a trans-delta2-cis-delta19-C38:2-[acp] + NADH + PROTON cy <=> a cis-delta19-C38:1-[acp] + NAD+  (cytosol)
   Genes: G185E-5668

755. _RXN1G_1053_Acer
   a cis-delta19-3-oxo-C38:1-[acp] + NADPH + PROTON cy <=> a cis-delta19-3-hydroxyC38:1-[acp] + NADP+  (cytosol)
   Genes: G185E-5667

756. _RXN1G_1084_Acer
   a cis-delta19-3-hydroxyC38:1-[acp] <=> a trans-delta2-cis-delta19-C38:2-[acp] + H2O  (cytosol)
   Genes: G185E-4778 or G185E-4777

757. _RXN1G_962_Acer
   a trans-delta2-cis-delta17-C36:2-[acp] + NADH + PROTON cy => a cis-delta17-C36:1-[acp] + NAD+  (cytosol)
   Genes: G185E-5668

758. _RXN1G_881_Acer
   a cis-delta17-3-oxo-C36:1-[acp] + NADPH + PROTON cy <=> a cis-delta17-3-hydroxyC36:1-[acp] + NADP+  (cytosol)
   Genes: G185E-5667

759. _RXN1G_912_Acer
   a cis-delta17-3-hydroxyC36:1-[acp] <=> a trans-delta2-cis-delta17-C36:2-[acp] + H2O  (cytosol)
   Genes: G185E-4778 or G185E-4777

760. _RXN1G_396_Acer
   a trans-delta2-cis-delta15-C34:2-[acp] + NADH + PROTON cy <=> a cis-delta15-C34:1-[acp] + NAD+  (cytosol)
   Genes: G185E-5668

761. _RXN1G_358_Acer
   a cis-delta15-3-oxo-C34:1-[acp] + NADPH + PROTON cy <=> a cis-delta15-3-hydroxyC34:1-[acp] + NADP+  (cytosol)
   Genes: G185E-5667

762. _RXN1G_377_Acer
   a cis-delta15-3-hydroxyC34:1-[acp] <=> a trans-delta2-cis-delta15-C34:2-[acp] + H2O  (cytosol)
   Genes: G185E-4778 or G185E-4777

763. _RXN1G_674_Acer
   a trans-delta2-cis-delta15-C34:2-[acp] <=> a cis,cis-delta3,15-C34:2-[acp]  (cytosol)
   Genes: G185E-5308 or G185E-5309

764. _RXN1G_299_Acer
   a trans-delta2-cis-delta13-C32:2-[acp] + NADH + PROTON cy <=> a cis-delta13-C32:1-[acp] + NAD+  (cytosol)
   Genes: G185E-5668

765. _RXN1G_260_Acer
   a cis-delta13-3-oxo-C32:1-[acp] + NADPH + PROTON cy <=> a cis-delta13-3-hydroxyC32:1-[acp] + NADP+  (cytosol)
   Genes: G185E-5667

766. _RXN1G_279_Acer
   a cis-delta13-3-hydroxyC32:1-[acp] <=> a trans-delta2-cis-delta13-C32:2-[acp] + H2O  (cytosol)
   Genes: G185E-4778 or G185E-4777

767. _RXN1G_210_Acer
   a trans-delta2-cis-delta11-C30:2-[acp] + NADH + PROTON cy <=> a cis-delta11-C30:1-[acp] + NAD+  (cytosol)
   Genes: G185E-5668

768. _RXN1G_163_Acer
   a cis-delta11-3-oxo-C30:1-[acp] + NADPH + PROTON cy <=> a cis-delta11-3-hydroxyC30:1-[acp] + NADP+  (cytosol)
   Genes: G185E-5667

769. _RXN1G_188_Acer
   a cis-delta11-3-hydroxyC30:1-[acp] <=> a trans-delta2-cis-delta11-C30:2-[acp] + H2O  (cytosol)
   Genes: G185E-4778 or G185E-4777

770. _UDP_N_ACETYLGLUCOSAMINE_4_EPIMERASE_RXN_Acer
   UDP-N-acetyl-D-glucosamine <=> LFTYTUAZOPRMMI-NESSUJCYSA-L  (cytosol)
   Genes: BSU38860 or G-10027 or G-10028 or HS04117 or G-10034 or G-44735 or G185E-7913

771. _111136_RXN_Acer
   2 NAD+ + UDP-N-acetyl-D-glucosamine + H2O <=> 2 NADH + 3 PROTON cy + (2S,3S,4R,5R,6R)-5-acetamido-6-({[({[(2R,3S,4R,5R)-5-(2,4-dioxo-3,4-dihydropyrimidin-1(2H)-yl)-3,4-dihydroxytetrahydrofuran-2-yl]methoxy}phosphinato)oxy]phosphinato}oxy)-3,4-dihydroxytetrahydro-2H-pyran-2-carboxylate  (cytosol)
   Genes: G-15292 or G-17654

772. _RXN1G_285_Acer
   a trans-delta2-cis-delta9-C28:2-[acp] + NADH + PROTON cy <=> a cis-delta9-C28:1-[acp] + NAD+  (cytosol)
   Genes: G185E-5668

773. _RXN1G_240_Acer
   a cis-delta9-3-oxo-C28:1-[acp] + NADPH + PROTON cy <=> a cis-delta9-3-hydroxyC28:1-[acp] + NADP+  (cytosol)
   Genes: G185E-5667

774. _RXN1G_266_Acer
   a cis-delta9-3-hydroxyC28:1-[acp] <=> a trans-delta2-cis-delta9-C28:2-[acp] + H2O  (cytosol)
   Genes: G185E-4778 or G185E-4777

775. _RXN1G_37_Acer
   a trans-delta2-cis-delta7-C26:2-[acp] + NADH + PROTON cy <=> a cis-delta7-C26:1-[acp] + NAD+  (cytosol)
   Genes: G185E-5668

776. _RXN1G_364_Acer
   a cis-delta7-3-oxo-C26:1-[acp] + NADPH + PROTON cy <=> a cis-delta7-3-hydroxyC26:1-[acp] + NADP+  (cytosol)
   Genes: G185E-5667

777. _RXN1G_420_Acer
   a cis-delta7-3-hydroxyC26:1-[acp] <=> a trans-delta2-cis-delta7-C26:2-[acp] + H2O  (cytosol)
   Genes: G185E-4778 or G185E-4777

778. _RXN1G_171_Acer
   a trans-delta2-cis-delta5-C24:2-[acp] + NADH + PROTON cy <=> a cis-delta5-C24:1-[acp] + NAD+  (cytosol)
   Genes: G185E-5668

779. _RXN1G_72_Acer
   a cis-delta5-3-oxo-C24:1-[acp] + NADPH + PROTON cy <=> a cis-delta5-3-hydroxyC24:1-[acp] + NADP+  (cytosol)
   Genes: G185E-5667

780. _RXN1G_27_Acer
   a cis-delta5-3-hydroxyC24:1-[acp] <=> a trans-delta2-cis-delta5-C24:2-[acp] + H2O  (cytosol)
   Genes: G185E-4778 or G185E-4777

781. _RXN1G_526_Acer
   a trans-tetracos-2-enoyl-[acp] + NADH + PROTON cy <=> Lignoceroyl-ACPs + NAD+  (cytosol)
   Genes: G185E-6762

782. _RXN1G_508_Acer
   3-oxo-lignoceroyl-ACPs + NADPH + PROTON cy <=> R-3-hydroxylignoceroyl-ACPs + NADP+  (cytosol)
   Genes: G185E-6762

783. _RXN1G_517_Acer
   R-3-hydroxylignoceroyl-ACPs <=> a trans-tetracos-2-enoyl-[acp] + H2O  (cytosol)
   Genes: G185E-6762

784. _RXN1G_499_Acer
   Behenoyl-ACPs + Malonyl-CoA + PROTON cy <=> 3-oxo-lignoceroyl-ACPs + CO2 + CoA  (cytosol)
   Genes: G185E-6762

785. _RXN1G_488_Acer
   a trans-docos-2-enoyl-[acp] + NADH + PROTON cy <=> Behenoyl-ACPs + NAD+  (cytosol)
   Genes: G185E-6762

786. _NICONUCADENYLYLTRAN_RXN_Acer
   Nicotinate D-ribonucleotide + ATP + PROTON cy <=> Deamino-NAD+ + Diphosphate  (cytosol)
   Genes: YGR010W or YLR328W or HS10701 or HS08173 or HS08953 or G6350

787. _NAD_SYNTH_NH3_RXN_Acer
   Ammonia + ATP + Deamino-NAD+ => PROTON cy + AMP + Diphosphate + NAD+  (cytosol)
   Genes: EG10663

788. _QUINOPRIBOTRANS_RXN_Acer
   2 PROTON cy + 5-Phospho-alpha-D-ribose 1-diphosphate + Quinolinate => CO2 + Nicotinate D-ribonucleotide + Diphosphate  (cytosol)
   Genes: YFR047C or G-9689 or G-9690 or AT2G01350 or HS02508 or EG11546

789. _RIBOFLAVINSYNDEAM_RXN_Acer
   PROTON cy + H2O + 2,5-Diamino-6-(ribosylamino)-4-(3H)-pyrimidinone 5'-phosphate <=> 5-Amino-6-(5'-phosphoribosylamino)uracil + Ammonia  (cytosol)
   Genes: AT4G20960 or G-58287 or EG11321

790. _RIBOFLAVINSYNREDUC_RXN_Acer
   5-Amino-6-(5'-phosphoribosylamino)uracil + NADPH + PROTON cy <=> 5-Amino-6-(5'-phosphoribitylamino)uracil + NADP+  (cytosol)
   Genes: G-15493 or G-58287 or EG11321

791. _RIBOPHOSPHAT_RXN_Acer
   5-Amino-6-(5'-phosphoribitylamino)uracil + H2O => 4-(1-D-Ribitylamino)-5-aminouracil + Phosphate  (cytosol)
   Genes: BSU04040 or G6442 or EG11202

792. _27739_RXN_Acer
   PROTON cy + Glycerol 3-phosphate + CTP <=> CDPglycerol + Diphosphate  (cytosol)
   Genes: BSU35740 or G-44668 or G-44685

793. _PYRROLINECARBREDUCT_RXN_Acer
   (2S)-3,4-dihydro-2H-pyrrole-2-carboxylate + NADH + 2 PROTON cy => L-Proline + NAD+  (cytosol)
   Genes: G-319 or G-80522 or HS06848 or YER023W or EG10769

794. _PROLINE__TRNA_LIGASE_RXN_Acer
   TRNA(Pro) + L-Proline + ATP <=> L-Prolyl-tRNA(Pro) + Diphosphate + AMP  (cytosol)
   Genes: EG10770